One subsystem of L_lactis_310 (DriesClose/Validation-PaRMMoSaHN), a genome-scale metabolic model of an organism or community that the file does not name: 84 reactions and 9 genes.

reaction | equation | compartment | EC | gene rule | PMID
Butanoate:CoA ligase (AMP-forming) | ATP + CoA + Butyrate → PPi + H+ + AMP + Butyryl-CoA | cytosol | 6.2.1.2, 6.2.1.3 | MAHDIM_04390 | -
Palmitate:CoA ligase (AMP-forming) | ATP + CoA + Palmitate → PPi + H+ + AMP + Palmitoyl-CoA | cytosol | 6.2.1.2, 6.2.1.3 | MAHDIM_04390 | -
FACOAL140(ISO) | ATP + CoA + fa1 → PPi + AMP + fa1coa | cytosol | 6.2.1.2, 6.2.1.3 | MAHDIM_04390 | -
FACOAL150(anteiso) | ATP + CoA + fa4 → PPi + AMP + fa4coa | cytosol | 6.2.1.2, 6.2.1.3 | MAHDIM_04390 | -
FACOAL150(ISO) | ATP + CoA + fa3 → PPi + AMP + fa3coa | cytosol | 6.2.1.2, 6.2.1.3 | MAHDIM_04390 | -
FACOAL160(ISO) | ATP + CoA + fa6 → PPi + AMP + fa6coa | cytosol | 6.2.1.2, 6.2.1.3 | MAHDIM_04390 | -
FACOAL170(anteiso) | ATP + CoA + fa12 → PPi + AMP + fa12coa | cytosol | 6.2.1.2, 6.2.1.3 | MAHDIM_04390 | -
FACOAL170(ISO) | ATP + CoA + fa11 → PPi + AMP + fa11coa | cytosol | 6.2.1.2, 6.2.1.3 | MAHDIM_04390 | -
Dodecanoyl-[acyl-carrier protein]:malonyl-CoA C-acyltransferase(decarboxylating, oxoacyl- and enoyl-reducing) | H+ + NADH + (2E)-Dodecenoyl-[acp] → NAD + Dodecanoyl-ACP | cytosol | 1.3.1.9 | MAHDIM_03195 or MAHDIM_04390 | -
dodecanoyl-[acyl-carrier-protein]:malonyl-[acyl-carrier-protein] C-acyltransferase (decarboxylating) | H+ + Dodecanoyl-ACP + Malonyl-acyl-carrierprotein- → CO2 + 3-oxotetradecanoyl-acp + ACP | cytosol | 2.3.1.180 | MAHDIM_04390 or MAHDIM_04605 or MAHDIM_04625 | -
Dodecanoyl-[acyl-carrier-protein] hydrolase | H2O + Dodecanoyl-ACP → H+ + ACP + ddca | cytosol | 3.1.2.21 | MAHDIM_00285 or MAHDIM_04885 or MAHDIM_05000 | -
acyl-coenzyme A ligase | ATP + CoA + ddca → PPi + H+ + AMP + Lauroyl-CoA | cytosol | 6.2.1.2, 6.2.1.3 | MAHDIM_04390 | -
(3R)-3-Hydroxybutanoyl-[acyl-carrier-protein] hydro-lyase | (R)-3-Hydroxybutanoyl-[acyl-carrier protein] → H2O + But-2-enoyl-[acyl-carrier protein] | cytosol | 4.2.1.59, 4.2.1.58, 4.2.1.60, 4.2.1.61 | MAHDIM_03190 or MAHDIM_04635 | -
Butyryl-[acyl-carrier protein]:malonyl-CoA C-acyltransferase(decarboxylating, oxoacyl- and enoyl-reducing) | H+ + NADH + But-2-enoyl-[acyl-carrier protein] → NAD + Butyryl-ACP | cytosol | 1.3.1.9 | MAHDIM_03195 or MAHDIM_04390 | -
butyryl-[acyl-carrier protein]:malonyl-[acyl-carrier-protein] C-acyltransferase (decarboxylating) | H+ + Butyryl-ACP + Malonyl-acyl-carrierprotein- → CO2 + 3-Oxohexanoyl-[acp] + ACP | cytosol | 2.3.1.180 | MAHDIM_04390 or MAHDIM_04605 or MAHDIM_04625 | -
3-hydroxyacyl-[acyl-carrier-protein] dehydratase (n-C4:0) | (R)-3-Hydroxyacyl-[acyl-carrier protein] ⇌ H2O + But-2-enoyl-[acyl-carrier protein] | cytosol | 4.2.1.59, 4.2.1.58, 4.2.1.60, 4.2.1.61 | MAHDIM_03190 or MAHDIM_04635 | -
(3R)-3-Hydroxybutanoyl-[acyl-carrier-protein] hydro-lyase | D-3-Hydroxyhexanoyl-[acp] ⇌ H2O + (2E)-Hexenoyl-[acp] | cytosol | 4.2.1.59, 4.2.1.58, 4.2.1.60, 4.2.1.61 | MAHDIM_03190 or MAHDIM_04390 or MAHDIM_04635 | -
Hexanoyl-[acyl-carrier protein]:malonyl-CoA C-acyltransferase(decarboxylating, oxoacyl- and enoyl-reducing) | H+ + NADH + (2E)-Hexenoyl-[acp] → NAD + Hexanoyl-ACP | cytosol | 1.3.1.9 | MAHDIM_03195 or MAHDIM_04390 | -
hexanoyl-[acyl-carrier protein]:malonyl-[acyl-carrier-protein] C-acyltransferase (decarboxylating) | H+ + Hexanoyl-ACP + Malonyl-acyl-carrierprotein- → CO2 + 3-oxooctanoyl-acp + ACP | cytosol | 2.3.1.180 | MAHDIM_04390 or MAHDIM_04605 or MAHDIM_04625 | -
(3R)-3-Hydroxypalmitoyl-[acyl-carrier-protein] hydro-lyase | R-3-hydroxypalmitoyl-acyl-carrierprotein- ⇌ H2O + (2E)-Hexadecenoyl-[acp] | cytosol | 4.2.1.59, 4.2.1.58, 4.2.1.60, 4.2.1.61 | MAHDIM_03190 or MAHDIM_04390 or MAHDIM_04635 | -
Hexadecanoyl-[acyl-carrier protein]:malonyl-CoA C-acyltransferase(decarboxylating, oxoacyl- and enoyl-reducing) | H+ + NADH + (2E)-Hexadecenoyl-[acp] → NAD + hexadecanoyl-acp | cytosol | 1.3.1.9 | MAHDIM_03195 or MAHDIM_04390 | -
trans hexadecenoyl-[acp] reductase | H+ + NADH + (2E)-Hexadecenoyl-[acp] → NAD + Palmitoyl-ACP | cytosol | 1.3.1.9 | MAHDIM_03195 | -
3-oxoacyl-[acyl-carrier-protein] synthase (n-C18:0) | H+ + Malonyl-acyl-carrierprotein- + Palmitoyl-ACP → CO2 + ACP + 3-Oxooctadecanoyl-[acyl-carrier protein] | cytosol | 2.3.1.179, 2.3.1.41 | MAHDIM_04625 | -
(3R)-3-Hydroxybutanoyl-[acyl-carrier-protein] hydro-lyase | (R)-3-Hydroxydecanoyl-[acyl-carrier protein] ⇌ H2O + (2E)-Decenoyl-[acp] | cytosol | 4.2.1.59, 4.2.1.58, 4.2.1.60, 4.2.1.61 | MAHDIM_03190 or MAHDIM_04390 or MAHDIM_04635 | -
Decanoyl-[acyl-carrier protein]:malonyl-CoA C-acyltransferase(decarboxylating, oxoacyl- and enoyl-reducing) | H+ + NADH + (2E)-Decenoyl-[acp] → NAD + Decanoyl-ACP | cytosol | 1.3.1.9 | MAHDIM_03195 or MAHDIM_04390 | -
Decanoyl-[acyl-carrier protein]:malonyl-[acyl-carrier-protein] C-acyltransferase (decarboxylating) | H+ + Decanoyl-ACP + Malonyl-acyl-carrierprotein- → CO2 + 3-oxododecanoyl-acp + ACP | cytosol | 2.3.1.180 | MAHDIM_04390 or MAHDIM_04605 or MAHDIM_04625 | -
fatty-acyl-ACP hydrolase | H2O + Decanoyl-ACP → H+ + ACP + Decanoate | cytosol | 3.1.2.14 | - | -
fatty-acid--CoA ligase (decanoate), peroxisomal | ATP + CoA + Decanoate → PPi + H+ + AMP + Decanoyl-CoA | cytosol | 6.2.1.2, 6.2.1.3 | MAHDIM_04390 | -
(3R)-3-Hydroxybutanoyl-[acyl-carrier-protein] hydro-lyase | (R)-3-Hydroxyoctanoyl-[acyl-carrier protein] → H2O + (2E)-Octenoyl-[acp] | cytosol | 4.2.1.59, 4.2.1.58, 4.2.1.60, 4.2.1.61 | MAHDIM_03190 or MAHDIM_04390 or MAHDIM_04635 | -
Octanoyl-[acyl-carrier protein]:malonyl-CoA C-acyltransferase(decarboxylating, oxoacyl- and enoyl-reducing) | H+ + NADH + (2E)-Octenoyl-[acp] → NAD + Octanoyl-ACP | cytosol | 1.3.1.9 | MAHDIM_03195 or MAHDIM_04390 | -
Octanoyl-[acyl-carrier protein]:malonyl-[acyl-carrier-protein] C-acyltransferase (decarboxylating) | H+ + Octanoyl-ACP + Malonyl-acyl-carrierprotein- → CO2 + 3-oxodecanoyl-acp + ACP | cytosol | 2.3.1.180 | MAHDIM_04390 or MAHDIM_04605 or MAHDIM_04625 | -
fatty-acyl-ACP hydrolase | H2O + Octanoyl-ACP → H+ + ACP + octanoate | cytosol | 3.1.2.14 | - | -
octanoyl-CoA ligase | ATP + CoA + octanoate → PPi + H+ + AMP + Octanoyl-CoA | cytosol | 6.2.1.2, 6.2.1.3 | MAHDIM_04390 | -
(3R)-3-Hydroxypalmitoyl-[acyl-carrier-protein] hydro-lyase | HMA ⇌ H2O + (2E)-Tetradecenoyl-[acp] | cytosol | 4.2.1.59, 4.2.1.58, 4.2.1.60, 4.2.1.61 | MAHDIM_03190 or MAHDIM_04390 or MAHDIM_04635 | -
Tetradecanoyl-[acyl-carrier protein]:malonyl-CoA C-acyltransferase(decarboxylating, oxoacyl- and enoyl-reducing) | H+ + NADH + (2E)-Tetradecenoyl-[acp] → NAD + Myristoyl-ACP | cytosol | 1.3.1.9 | MAHDIM_03195 or MAHDIM_04390 | -
Tetradecanoyl-[acyl-carrier protein]:malonyl-[acyl-carrier-protein] C-acyltransferase (decarboxylating) | H+ + Myristoyl-ACP + Malonyl-acyl-carrierprotein- → CO2 + 3-oxohexadecanoyl-acp + ACP | cytosol | 2.3.1.180 | MAHDIM_04390 or MAHDIM_04605 or MAHDIM_04625 | -
fatty-acyl-ACP hydrolase | H2O + Myristoyl-ACP → H+ + ACP + Myristic acid | cytosol | 3.1.2.14 | - | -
acyl-coenzyme A ligase | ATP + CoA + Myristic acid → PPi + H+ + AMP + Myristoyl-CoA | cytosol | 6.2.1.2, 6.2.1.3 | MAHDIM_04390 | -
acyl-[acyl-carrier-protein]:NAD+ oxidoreductase | H+ + NADH + trans-2,3-Dehydroacyl-[acyl-carrier protein] → NAD + Acyl-[acyl-carrier protein] | cytosol | 1.3.1.9 | MAHDIM_03195 | -
(3R)-3-Hydroxypalmitoyl-[acyl-carrier protein] hydro-lyase | R-3-hydroxypalmitoyl-acyl-carrierprotein- ⇌ H2O + 2-Hexadecenoyl-[acyl-carrier protein] | cytosol | 4.2.1.59, 4.2.1.58, 4.2.1.60, 4.2.1.61 | MAHDIM_03190 or MAHDIM_04635 | -
rxn07579 | H+ + NADH + (2E)-Octadecenoyl-[acp] → NAD + Stearoyl-[acyl-carrier protein] | cytosol | 1.3.1.9 | MAHDIM_03195 | -
RXN-9548 | H2O + Stearoyl-[acyl-carrier protein] → H+ + ACP + ocdca | cytosol | 3.1.2.14 | - | -
acyl-coenzyme A ligase | ATP + CoA + ocdca → PPi + H+ + AMP + strcoa | cytosol | 6.2.1.2, 6.2.1.3 | MAHDIM_04390 | -
3-hydroxyacyl-[acyl-carrier-protein] dehydratase (n-C12:1) | (R)-3-hydroxy-cis-dodec-5-enoyl-[acyl-carrier protein] → H2O + trans-3-cis-5-dodecenoyl-[acyl-carrier protein] | cytosol | 4.2.1.59, 4.2.1.58, 4.2.1.60, 4.2.1.61 | MAHDIM_03190 or MAHDIM_04635 | -
enoyl-[acyl-carrier-protein] reductase (NADH) (n-C12:1) | H+ + NADH + trans-3-cis-5-dodecenoyl-[acyl-carrier protein] ⇌ NAD + cis-dodec-5-enoyl-[acyl-carrier protein] | cytosol | 1.3.1.9 | MAHDIM_03195 | -
3-oxoacyl-[acyl-carrier-protein] synthase (n-C14:1) | H+ + Malonyl-acyl-carrierprotein- + cis-dodec-5-enoyl-[acyl-carrier protein] → CO2 + ACP + 3-oxo-cis-myristol-7-eoyl-[acyl-carrier protein] | cytosol | 2.3.1.179, 2.3.1.41 | MAHDIM_04625 | -
3-hydroxyacyl-[acyl-carrier-protein] dehydratase (n-C14:1) | (R)-3-hydroxy-cis-myristol-7-eoyl-[acyl-carrier protein] → H2O + trans-3-cis-7-myristoleoyl-[acyl-carrier protein] | cytosol | 4.2.1.59, 4.2.1.58, 4.2.1.60, 4.2.1.61 | MAHDIM_03190 or MAHDIM_04635 | -
enoyl-[acyl-carrier-protein] reductase (NADH) (n-C14:1) | H+ + NADH + trans-3-cis-7-myristoleoyl-[acyl-carrier protein] ⇌ NAD + Tetradecenoyl-ACP | cytosol | 1.3.1.9 | MAHDIM_03195 | -
3-oxoacyl-[acyl-carrier-protein] synthase (n-C16:1) | H+ + Malonyl-acyl-carrierprotein- + Tetradecenoyl-ACP → CO2 + ACP + 3-oxo-cis-palm-9-eoyl-[acyl-carrier protein] | cytosol | 2.3.1.179, 2.3.1.41 | MAHDIM_04625 | -
3-hydroxyacyl-[acyl-carrier-protein] dehydratase (n-C16:1) | (R)-3-hydroxy-cis-palm-9-eoyl-[acyl-carrier protein] → H2O + trans-3-cis-9-palmitoleoyl-[acyl-carrier protein] | cytosol | 4.2.1.59, 4.2.1.58, 4.2.1.60, 4.2.1.61 | MAHDIM_03190 or MAHDIM_04635 | -
enoyl-[acyl-carrier-protein] reductase (NADH) (n-C16:1) | H+ + NADH + trans-3-cis-9-palmitoleoyl-[acyl-carrier protein] ⇌ NAD + Hexadecenoyl-ACP | cytosol | 1.3.1.9 | MAHDIM_03195 | -
3-oxoacyl-[acyl-carrier-protein] synthase (n-C18:1) | H+ + Malonyl-acyl-carrierprotein- + Hexadecenoyl-ACP → CO2 + ACP + 3-oxo-cis-vacc-11-enoyl-[acyl-carrier protein] | cytosol | 2.3.1.179, 2.3.1.41 | MAHDIM_04625 | -
3-hydroxyacyl-[acyl-carrier-protein] dehydratase (n-C18:0) | R-3-Hydroxyoctadecanoyl-acyl-carrierprotein- → H2O + trans-octadec-2-enoyl-[acyl-carrier protein] | cytosol | 4.2.1.59, 4.2.1.58, 4.2.1.60, 4.2.1.61 | MAHDIM_03190 or MAHDIM_04635 | -
3-hydroxyacyl-[acyl-carrier-protein] dehydratase (n-C18:1) | (R)-3-hydroxy-cis-vacc-11-enoyl-[acyl-carrier protein] → H2O + trans-3-cis-11-vacceoyl-[acyl-carrier protein] | cytosol | 4.2.1.59, 4.2.1.58, 4.2.1.60, 4.2.1.61 | MAHDIM_03190 or MAHDIM_04635 | -
enoyl-[acyl-carrier-protein] reductase (NADH) (n-C18:1) | H+ + NADH + trans-3-cis-11-vacceoyl-[acyl-carrier protein] ⇌ NAD + Octadecenoyl-ACP | cytosol | 1.3.1.9 | MAHDIM_03195 | -
3-oxoacyl-[acyl-carrier-protein] synthase (n-C12:1) | H+ + Malonyl-acyl-carrierprotein- + cis-dec-3-enoyl-[acyl-carrier protein] → CO2 + ACP + 3-oxo-cis-dodec-5-enoyl-[acyl-carrier protein] | cytosol | 2.3.1.179, 2.3.1.41 | MAHDIM_04625 | -
fatty-acid-CoA ligase (decanoate transport via vectoral Co-A coupling) | ATP [cytosol] + CoA [cytosol] + H+ [extracellular space] + Decanoate [extracellular space] → PPi [cytosol] + 2 H+ [cytosol] + AMP [cytosol] + Decanoyl-CoA [cytosol] | several | 6.2.1.2, 6.2.1.3 | MAHDIM_04390 | -
fatty-acid-CoA ligase (dodecanoate transport via vectoral Co-A coupling) | ATP [cytosol] + CoA [cytosol] + H+ [extracellular space] + ddca [extracellular space] → PPi [cytosol] + 2 H+ [cytosol] + AMP [cytosol] + Lauroyl-CoA [cytosol] | several | 6.2.1.2, 6.2.1.3 | MAHDIM_04390 | -
fatty-acid-CoA ligase (tetradecanoate transport via vectoral Co-A coupling) | ATP [cytosol] + CoA [cytosol] + H+ [extracellular space] + Myristic acid [extracellular space] → PPi [cytosol] + 2 H+ [cytosol] + AMP [cytosol] + Myristoyl-CoA [cytosol] | several | 6.2.1.2, 6.2.1.3 | MAHDIM_04390 | -
fatty-acid-CoA ligase (tetradecenoate transport via vectoral Co-A coupling) | ATP [cytosol] + CoA [cytosol] + H+ [extracellular space] + tetradecenoate [extracellular space] → PPi [cytosol] + H+ [cytosol] + AMP [cytosol] + Tetradecenoyl-CoA [cytosol] | several | 6.2.1.2, 6.2.1.3 | MAHDIM_04390 | -
fatty-acid-CoA ligase (hexadecanoate transport via vectoral Co-A coupling) | ATP [cytosol] + CoA [cytosol] + H+ [extracellular space] + Palmitate [extracellular space] → PPi [cytosol] + 2 H+ [cytosol] + AMP [cytosol] + Palmitoyl-CoA [cytosol] | several | 6.2.1.2, 6.2.1.3 | MAHDIM_04390 | -
fatty-acid-CoA ligase (hexadecenoate transport via vectoral Co-A coupling) | ATP [cytosol] + CoA [cytosol] + H+ [extracellular space] + hexadecenoate [extracellular space] → PPi [cytosol] + H+ [cytosol] + AMP [cytosol] + Hexadecenoyl-CoA [cytosol] | several | 6.2.1.2, 6.2.1.3 | MAHDIM_04390 | -
fatty-acid-CoA ligase (octadecanoate transport via vectoral Co-A coupling) | ATP [cytosol] + CoA [cytosol] + H+ [extracellular space] + ocdca [extracellular space] → PPi [cytosol] + 2 H+ [cytosol] + AMP [cytosol] + strcoa [cytosol] | several | 6.2.1.2, 6.2.1.3 | MAHDIM_04390 | -
fatty-acid-CoA ligase (octadecenoate transport via vectoral Co-A coupling) | ATP [cytosol] + CoA [cytosol] + H+ [extracellular space] + octadecenoate [extracellular space] → PPi [cytosol] + H+ [cytosol] + AMP [cytosol] + Octadecenoyl-CoA [cytosol] | several | 6.2.1.2, 6.2.1.3 | MAHDIM_04390 | -
fatty-acid-CoA ligase (hexanoate transport via vectoral Co-A coupling) | ATP [cytosol] + CoA [cytosol] + H+ [extracellular space] + Hexanoate [extracellular space] → PPi [cytosol] + 2 H+ [cytosol] + AMP [cytosol] + Hexanoyl-CoA [cytosol] | several | 6.2.1.2, 6.2.1.3 | MAHDIM_04390 | -
fatty-acid-CoA ligase (octanoate transport via vectoral Co-A coupling) | ATP [cytosol] + CoA [cytosol] + H+ [extracellular space] + octanoate [extracellular space] → PPi [cytosol] + 2 H+ [cytosol] + AMP [cytosol] + Octanoyl-CoA [cytosol] | several | 6.2.1.2, 6.2.1.3 | MAHDIM_04390 | -
fatty-acid--CoA ligase (octadecynoate) | ATP + CoA + octadecynoate → PPi + AMP + Octadecynoyl-CoA | cytosol | 6.2.1.2, 6.2.1.3 | MAHDIM_04390 | -
fatty-acyl-ACP hydrolase | H2O + Octadecanoyl-ACP → H+ + ACP + ocdca | cytosol | 3.1.2.14 | - | -
fatty-acid--CoA ligase (Iso-C16:1) | ATP + CoA + Fatty acid (Iso-C16:1) ⇌ PPi + H+ + AMP + Iso-C16:1 CoA | cytosol | 6.2.1.2, 6.2.1.3 | MAHDIM_04390 | -
fatty-acid--CoA ligase (anteiso-C17:1) | ATP + CoA + Fatty acid (Anteiso-C17:1) ⇌ PPi + H+ + AMP + Anteiso-C17:1 CoA | cytosol | 6.2.1.2, 6.2.1.3 | MAHDIM_04390 | -
fatty-acid--CoA ligase (Iso-C17:1) | ATP + CoA + Fatty acid (Iso-C17:1) ⇌ PPi + H+ + AMP + Iso-C17:1 CoA | cytosol | 6.2.1.2, 6.2.1.3 | MAHDIM_04390 | -
fatty-acid--CoA ligase (Iso-C14:0) | ATP + CoA + fa1 → PPi + AMP + Iso-C14:0 CoA | cytosol | 6.2.1.2, 6.2.1.3 | MAHDIM_04390 | -
fatty-acid--CoA ligase (anteiso-C15:0) | ATP + CoA + fa4 → PPi + AMP + Anteiso-C15:0 CoA | cytosol | 6.2.1.2, 6.2.1.3 | MAHDIM_04390 | -
fatty-acid--CoA ligase (Iso-C15:0) | ATP + CoA + fa3 → PPi + AMP + Iso-C15:0 CoA | cytosol | 6.2.1.2, 6.2.1.3 | MAHDIM_04390 | -
fatty-acid--CoA ligase (Iso-C16:0) | ATP + CoA + fa6 → PPi + AMP + Iso-C16:0 CoA | cytosol | 6.2.1.2, 6.2.1.3 | MAHDIM_04390 | -
fatty-acid--CoA ligase (Iso-C17:0) | ATP + CoA + fa11 → PPi + AMP + Iso-C17:0 CoA | cytosol | 6.2.1.2, 6.2.1.3 | MAHDIM_04390 | -
acyl coa transferase (c18:1(c9)) | ATP + CoA + Oleate → PPi + H+ + AMP + cis-octadec-9-enoyl-coa | cytosol | 6.2.1.2, 6.2.1.3 | MAHDIM_04390 | -
b-ketoacyl synthetase (Iso-C14:0) | 12 H+ + 8 NADPH + 4 Malonyl-acyl-carrierprotein- + Iso-C6:0 ACP → 4 H2O + 4 CO2 + 8 NADP + 4 ACP + Iso-C14:0 ACP | cytosol | 2.3.1.179, 2.3.1.41 | MAHDIM_04625 | -
b-ketoacyl synthetase (Iso-C15:0) | 12 H+ + 8 NADPH + 4 Malonyl-acyl-carrierprotein- + Iso-C7:0 ACP → 4 H2O + 4 CO2 + 8 NADP + 4 ACP + iso-C15:0 ACP | cytosol | 2.3.1.179, 2.3.1.41 | MAHDIM_04625 | -
b-ketoacyl synthetase (C15:0) | 15 H+ + 10 NADPH + 5 Malonyl-acyl-carrierprotein- + Fatty Acid (n-C5:0 ACP) → 5 H2O + 5 CO2 + 10 NADP + 5 ACP + pentadecanoyl-ACP (n-C15:0ACP) | cytosol | 2.3.1.179, 2.3.1.41 | MAHDIM_04625 | -
b-ketoacyl synthetase (Iso-C16:0) | 15 H+ + 10 NADPH + 5 Malonyl-acyl-carrierprotein- + Iso-C6:0 ACP → 5 H2O + 5 CO2 + 10 NADP + 5 ACP + Iso-C16:0 ACP | cytosol | 2.3.1.179, 2.3.1.41 | MAHDIM_04625 | -
b-ketoacyl synthetase (C17:0) | 18 H+ + 12 NADPH + 6 Malonyl-acyl-carrierprotein- + Fatty Acid (n-C5:0 ACP) → 6 H2O + 6 CO2 + 12 NADP + 6 ACP + heptadecanoyl-ACP (n-C17:0ACP) | cytosol | 2.3.1.179, 2.3.1.41 | MAHDIM_04625 | -
MALONYL-ACPDECARBOX-RXN | H+ + Malonyl-acyl-carrierprotein- → CO2 + Acetyl-ACP | cytosol | 2.3.1.179, 2.3.1.41 | MAHDIM_04625 | -
Acyl-[acyl-carrier-protein]:malonyl-[acyl-carrier-protein] C-acyltransferase (decarboxylating) | H+ + Malonyl-acyl-carrierprotein- + Acetyl-ACP → CO2 + Acetoacetyl-ACP + ACP | cytosol | 2.3.1.180 | MAHDIM_04390 or MAHDIM_04605 or MAHDIM_04625 | -

Genes: MAHDIM_04390, MAHDIM_03195, MAHDIM_03190, MAHDIM_04635, MAHDIM_04605, MAHDIM_04625, MAHDIM_00285, MAHDIM_04885, MAHDIM_05000

Subsystem: palmitate biosynthesis II (type II fatty acid synthase)